Pathway: Metabolic pathways - Pseudoalteromonas shioyasakiensis (part 7 of 7)
KEGG pathway psho01100
Organism: Pseudoalteromonas shioyasakiensis (Prokaryotes > Bacteria > other Gammaproteobacteria > Pseudoalteromonas)
Genes are placed on KEGG's reference pathway by orthology. The organism may not use every step.

Other genes on the map:
  nagB (KQ246_07460): glucosamine-6-phosphate deaminase [K02564; EC 3.5.99.6]
  mrcB (KQ246_01180): penicillin-binding protein 1B [K05365; EC 2.4.99.28, 3.4.16.4]
  mrdA (KQ246_08025): penicillin-binding protein 2 [K05515; EC 3.4.16.4]
  KQ246_08040: serine hydrolase [K07258; EC 3.4.16.4]
  KQ246_12730: c-type cytochrome [K08738]
  pbp4b (KQ246_10265): penicillin binding protein PBP4B [K21469; EC 3.4.16.4]
  KQ246_20060: acyl-CoA desaturase [K22769; EC 1.14.19.-]

Modules complete in this genome:
  Valine/isoleucine biosynthesis, pyruvate => valine / 2-oxobutanoate => isoleucine (M00019)
  Serine biosynthesis, glycerate-3P => serine (M00020)
  Cysteine biosynthesis, serine => cysteine (M00021)
  Shikimate pathway, phosphoenolpyruvate + erythrose-4P => chorismate (M00022)
  Tryptophan biosynthesis, chorismate => tryptophan (M00023)
  Ornithine biosynthesis, glutamate => ornithine (M00028)
  Cytochrome c oxidase, cbb3-type (M00156)
  beta-Oxidation, acyl-CoA synthesis (M00086)
  Polyamine biosynthesis, arginine => agmatine => putrescine => spermidine (M00133)
  CMP-KDO biosynthesis, ribulose-5P => CMP-KDO (M00063)
  Cytochrome bd ubiquinol oxidase (M00153)
  Histidine degradation, histidine => N-formiminoglutamate => glutamate (M00045)
  Citrate cycle, first carbon oxidation, oxaloacetate => 2-oxoglutarate (M00010)
  Glyoxylate cycle (M00012)
  Pentose phosphate pathway (Pentose phosphate cycle) (M00004)
  PRPP biosynthesis, ribose-5P => PRPP (M00005)
  Pentose phosphate pathway, oxidative phase, glucose-6P => ribulose-5P (M00006)
  Pentose phosphate pathway, non-oxidative phase, fructose-6P => ribose-5P (M00007)
  Entner-Doudoroff pathway, glucose-6P => glyceraldehyde-3P + pyruvate (M00008)
  Lysine biosynthesis, succinyl-DAP pathway, aspartate => lysine (M00016)
  Methionine biosynthesis, aspartate => homoserine => methionine (M00017)
  Coenzyme A biosynthesis, pantothenate => CoA (M00120)
  Biotin biosynthesis, pimeloyl-ACP/CoA => biotin (M00123)
  Cytochrome bc1 complex respiratory unit (M00151)
  Cytochrome c oxidase, prokaryotes (M00155)
  Glycine cleavage system (M00621)
  Cytochrome o ubiquinol oxidase (M00417)
  Isoleucine biosynthesis, threonine => 2-oxobutanoate => isoleucine (M00570)
  Phosphate acetyltransferase-acetate kinase pathway, acetyl-CoA => acetate (M00579)
  Leucine biosynthesis, 2-oxoisovalerate => 2-oxoisocaproate (M00432)
  Fatty acid biosynthesis, initiation (M00082)
  CAM (Crassulacean acid metabolism), dark (M00168)
  beta-Oxidation (M00087)
  Lipoic acid biosynthesis, plants and bacteria, octanoyl-ACP => dihydrolipoyl-E2/H (M00881)
  Proline degradation, proline => glutamate (M00970)
  GDP-DDmanHep biosynthesis, sedoheptulose-7P => GDP-DDmanHep (M01028)
  UDP-ManNAcA biosynthesis, UDP-GlcNAc => UDP-ManNAcA (M01014)

Related pathways:
  Glycolysis / Gluconeogenesis; Citrate cycle (TCA cycle); Pentose phosphate pathway; Pentose and glucuronate interconversions; Fructose and mannose metabolism; Galactose metabolism; Fatty acid biosynthesis; Fatty acid degradation; Ubiquinone and other terpenoid-quinone biosynthesis; Oxidative phosphorylation; Arginine biosynthesis; Purine metabolism; Pyrimidine metabolism; Alanine, aspartate and glutamate metabolism; Glycine, serine and threonine metabolism; Monobactam biosynthesis; Cysteine and methionine metabolism; Valine, leucine and isoleucine degradation; Valine, leucine and isoleucine biosynthesis; Lysine biosynthesis; Lysine degradation; Arginine and proline metabolism; Histidine metabolism; Tyrosine metabolism; Phenylalanine metabolism; Chlorocyclohexane and chlorobenzene degradation; Benzoate degradation; Fluorobenzoate degradation; Tryptophan metabolism; Phenylalanine, tyrosine and tryptophan biosynthesis; Novobiocin biosynthesis; beta-Alanine metabolism; Taurine and hypotaurine metabolism; Selenocompound metabolism; Cyanoamino acid metabolism; D-Amino acid metabolism; Glutathione metabolism; Starch and sucrose metabolism; Other glycan degradation; Amino sugar and nucleotide sugar metabolism; Streptomycin biosynthesis; Polyketide sugar unit biosynthesis; Acarbose and validamycin biosynthesis; Lipopolysaccharide biosynthesis; O-Antigen nucleotide sugar biosynthesis; Exopolysaccharide biosynthesis; Peptidoglycan biosynthesis; Teichoic acid biosynthesis; Glycerolipid metabolism; Inositol phosphate metabolism; Glycerophospholipid metabolism; Ether lipid metabolism; Arachidonic acid metabolism; alpha-Linolenic acid metabolism; Sphingolipid metabolism; Pyruvate metabolism; Toluene degradation; Chloroalkane and chloroalkene degradation; Naphthalene degradation; Glyoxylate and dicarboxylate metabolism; Nitrotoluene degradation; Propanoate metabolism; Styrene degradation; Butanoate metabolism; C5-Branched dibasic acid metabolism; One carbon pool by folate; Methane metabolism; Carbon fixation by Calvin cycle; Other carbon fixation pathways; Thiamine metabolism; Riboflavin metabolism; Vitamin B6 metabolism; Nicotinate and nicotinamide metabolism; Pantothenate and CoA biosynthesis; Biotin metabolism; Lipoic acid metabolism; Folate biosynthesis; Porphyrin metabolism; Terpenoid backbone biosynthesis; Pinene, camphor and geraniol degradation; Nitrogen metabolism; Sulfur metabolism; Caprolactam degradation; Degradation of flavonoids; Biosynthesis of various plant secondary metabolites; Biosynthesis of unsaturated fatty acids
